gapfilled_cpd00001_c0 (C-CoMP-STC/GEM-mit1002): Benzoate degradation
Organism: an organism or community that the file does not name
8 reactions and 6 genes.
The model file names no subsystems; reactions are grouped by the subsystem or pathway that their identifiers have in BiGG, VMH, KEGG or MetaCyc, so a group may be only a fragment of its pathway.

1. 2-hydroxymuconate-semialdehyde formylhydrolase (rxn01896_c0), EC 3.7.1.9
   Formate + H+ + Oxopent-4-enoate <-> H2O + 2-Hydroxymuconic semialdehyde  (cytosol)
   Genes: 2015

2. 4-Carboxymethylbut-3-en-4-olide enol-lactonohydrolase (rxn02144_c0), EC 3.1.1.24
   H2O + 3-oxoadipate-enol-lactone -> H+ + 3-Oxoadipate  (cytosol)
   Genes: 3757 or 231

3. Succinyl-CoA:3-oxoadipate CoA-transferase (rxn02143_c0), EC 2.8.3.6
   5 H+ + Succinyl-CoA + 3-Oxoadipate <-> Succinate + 3-Oxoadipyl-CoA  (cytosol)
   Genes: 1921 or 1922

4. benzoate 1,2-dioxygenase (rxn03897_c0), EC 1.14.12.10
   NADH + O2 + H+ + Benzoate -> NAD + cis-1,2-dihydroxybenzoate  (cytosol)

5. (1R,6S)-1,6-dihydroxycyclohexa-2,4-diene-1-carboxylate:NAD+ oxidoreductase (decarboxylating) (rxn00584_c0), EC 1.3.1.25
   NAD + cis-1,2-dihydroxybenzoate -> NADH + CO2 + Catechol  (cytosol)

6. Catechol:oxygen 2,3-oxidoreductase(decyclizing) (rxn00587_c0), EC 1.13.11.2
   O2 + Catechol -> H+ + 2-Hydroxymuconic semialdehyde  (cytosol)
   Genes: 2013

7. Catechol:oxygen 1,2-oxidoreductase(decyclizing) (rxn00588_c0), EC 1.13.11.1
   O2 + Catechol -> 2 H+ + cis,cis-Muconate  (cytosol)

8. Glutaconyl-1-CoA carboxy-lyase (rxn02169_c0), EC 4.1.1.70, 7.2.4.e
   H+ + Glutaconyl-1-CoA -> CO2 + Crotonyl-CoA  (cytosol)

Genes: 2013, 1921, 1922, 2015, 3757, 231